Pathway: Xylene degradation - Bacillus thuringiensis HD1011
KEGG pathway btw00622
Organism: Bacillus thuringiensis HD1011 (Prokaryotes > Bacteria > Bacilli > Bacillus)
Genes are placed on KEGG's reference pathway by orthology. The organism may not use every step.
Class: Metabolism > Xenobiotics biodegradation and metabolism

## Reactions
* 4-Methylcatechol => 2-Hydroxy-5-methyl-cis,cis-muconic semialdehyde. 4-Methylcatechol + Oxygen <=> 2-Hydroxy-5-methyl-cis,cis-muconic semialdehyde (R05295, EC 1.13.11.2). Catalysed by catechol 2,3-dioxygenase: BF38_114, catE (BF38_4686).
* 2-Hydroxy-5-methyl-cis,cis-muconate <=> 2-Oxo-5-methyl-cis-muconate (R05389, EC 5.3.2.6). Catalysed by 4-oxalocrotonate tautomerase: BF38_1100.
* 2,3-Dihydroxytoluene => 2-Hydroxy-6-keto-2,4-heptadienoate. 2,3-Dihydroxytoluene + Oxygen <=> 2-Hydroxy-6-keto-2,4-heptadienoate (R04089, EC 1.13.11.2). Catalysed by catechol 2,3-dioxygenase: BF38_114, catE.
